Amino acids and related molecules in an organism or community that the file does not name
Subsystem of SRR9220193.asm1 (Gibbons-Lab/2021_microbiome_course_data), a genome-scale metabolic model of an organism or community that the file does not name. It holds 17 reactions and 9 genes.
The model file names no subsystems; reactions are grouped by the subsystem or pathway that their identifiers have in BiGG, VMH, KEGG or MetaCyc, so a group may be only a fragment of its pathway.

- Acetyl-CoA + H2O + 2,3,4,5-Tetrahydrodipicolinate <-> N Acetyl L 2 amino 6 oxopimelate + Coenzyme A in the cytosol. Tetrahydrodipicolinate acetyltransferase (EC 2.3.1.-, 2.3.1.89), encoded by k141_111_78. Rhea 13085, 13086; KEGG R04364; MetaNetX MNXR95864.
- N Acetyl L 2 amino 6 oxopimelate + L-Glutamate -> N6 Acetyl LL 2 6 diaminopimelate + 2-Oxoglutarate in the cytosol. Acetyl L L diaminopimelate aminotransferase, encoded by k141_111_74. MetaNetX MNXR95903.
- N6 Acetyl LL 2 6 diaminopimelate + H2O <-> LL-2,6-Diaminoheptanedioate + Acetate in the cytosol. N6 acetyl LL 2 6 diaminoheptanedioate amidohydrolase, encoded by k141_36_3. MetaNetX MNXR95477.
- L-Glutamate + 3-(Imidazol-4-yl)-2-oxopropyl phosphate <-> 2-Oxoglutarate + L-Histidinol phosphate in the cytosol. Histidinol phosphate transaminase (EC 2.6.1.9), no gene assigned. Rhea 23744, 23745; KEGG R03243; MetaNetX MNXR95852.
- H2O + S 3 Hydroxyisobutyryl CoA C25H38N7O18P3S -> 3-Hydroxy-2-methylpropanoate + Coenzyme A + 2 H+ in the cytosol. 3 hydroxyisobutyryl CoA hydrolase (EC 3.1.2.4), no gene assigned. MetaNetX MNXR137943.
- 3-Hydroxy-2-methylpropanoate + Nicotinamide adenine dinucleotide -> 2-Methyl-3-oxopropanoate + H+ + Nicotinamide adenine dinucleotide - reduced in the cytosol. 3 hydroxyisobutyrate dehydrogenase, encoded by k141_131_50. MetaNetX MNXR100632.
- Carbamoyl phosphate + L Ornithine <-> L-Citrulline + H+ + Phosphate in the cytosol. Ornithine carbamoyltransferase (EC 2.1.3.3), encoded by k141_79_36. Rhea 19513, 19514; KEGG R01398; MetaNetX MNXR102137.
- L-Cysteate + H+ -> CO2 + Taurine in the cytosol. Sulfinoalanine decarboxylase (EC 4.1.1.15, 4.1.1.29), no gene assigned. Rhea 25221, 25222; KEGG R01682; MetaNetX MNXR101032.
- Methanethiol + O-Succinyl-L-homoserine -> H+ + L-Methionine + Succinate in the cytosol. O succinylhomoserine lyase  methanethiol (EC 4.2.99.9), encoded by k141_111_86. MetaNetX MNXR104383.
- Hydrogen peroxide + L-Methionine -> H2O + L methionine R oxide in the cytosol. L methionine R oxide  H2O2, encoded by k141_92_11. MetaNetX MNXR101486.
- L methionine R oxide + Reduced thioredoxin -> H2O + L-Methionine + Oxidized thioredoxin in the cytosol. L methionine R oxide reductase  trdrd, encoded by k141_92_11. MetaNetX MNXR101485.
- Hydrogen peroxide + L-Methionine -> H2O + L Methionine S oxide in the cytosol. L methionine S oxide reductase  H2O2, encoded by k141_90_16. MetaNetX MNXR101479.
- L Methionine S oxide + Reduced thioredoxin -> H2O + L-Methionine + Oxidized thioredoxin in the cytosol. L methionine S oxide reductase  trdrd (EC 1.8.4.13, 1.8.4.14), encoded by k141_90_16. KEGG R02025; MetaNetX MNXR101484.
- L-Cysteine + H2O -> Hydrogen sulfide + Ammonium + Pyruvate in the cytosol. Tryptophanase  L cysteine (EC 4.4.1.1, 4.4.1.28, 4.4.1.8), encoded by k141_111_86. Rhea 24931, 24932; KEGG R00782; MetaNetX MNXR96994.
- 2-keto-4-methylthiobutyrate + L-Aspartate -> L-Methionine + Oxaloacetate in the cytosol. 2 keto 4 methylthiobutyrate transamination, encoded by k141_50_16. MetaNetX MNXR105129.
- L-Glutamine + 5-[(5-phospho-1-deoxyribulos-1-ylamino)methylideneamino]-1-(5-phosphoribosyl)imidazole-4-carboxamide -> 5-Amino-1-(5-Phospho-D-ribosyl)imidazole-4-carboxamide + D-erythro-1-(Imidazol-4-yl)glycerol 3-phosphate + L-Glutamate + H+ in the cytosol. Imidazole glycerol 3 phosphate synthase (EC 2.4.2.-, 4.1.3.-), no gene assigned. Rhea 24793, 24794; KEGG R04558; MetaNetX MNXR100811.
- H2O + 1-(5-Phosphoribosyl)-AMP -> 1-(5-Phosphoribosyl)-5-[(5-phosphoribosylamino)methylideneamino]imidazole-4-carboxamide in the cytosol. Phosphoribosyl AMP cyclohydrolase (EC 3.5.4.19), no gene assigned. Rhea 20049, 20050; KEGG R04037; MetaNetX MNXR103154.